L_ruminis (behzadk/ParaGEM): Murein Recycling
Organism: an organism or community that the file does not name
6 reactions and 1 gene.
The model file names no subsystems; reactions are grouped by the subsystem or pathway that their identifiers have in BiGG, VMH, KEGG or MetaCyc, so a group may be only a fragment of its pathway.

1. D-alanine-D-alanine dipeptidase (ALAALAD), EC 3.4.13.22
   D-Alanyl-D-alanine + H2O -> 2 D-Alanine  (cytosol)
   Genes: KRM82495_1

2. Murein D,D-endopeptidase (murein4px4p) (periplasm) (MDDEP1pp)
   H2O + Two disacharide linked murein units, tetrapeptide corsslinked tetrapeptide (A2pm->D-ala) (middle of chain) -> Two linked disacharide tetrapeptide murein units (uncrosslinked, middle of chain)  (periplasm)

3. Murein lytic transglycosylase (murein4p4p) (periplasm) (MLTGY1pp)
   Two linked disacharide tetrapeptide murein units (uncrosslinked, middle of chain) -> 2 N-Acetyl-D-glucosamine(anhydrous)N-Acetylmuramyl-tetrapeptide  (periplasm)

4. N-Acetyl-D-glucosamine(anhydrous)N-Acetylmuramyl-tetrapeptide amidase (periplasm) (AGM4PApp)
   N-Acetyl-D-glucosamine(anhydrous)N-Acetylmuramyl-tetrapeptide + H2O -> L-alanine-D-glutamate-meso-2,6-diaminoheptanedioate-D-alanine + N-Acetyl-D-glucosamine(anhydrous)N-Acetylmuramic acid  (periplasm)

5. Murein lytic transglycosylase (murein4p3p) (periplasm) (MLTGY2pp)
   Two linked disacharide tetrapeptide and tripeptide murein units (uncrosslinked, middle of chain) -> N-Acetyl-D-glucosamine(anhydrous)N-Acetylmuramyl-tripeptide + N-Acetyl-D-glucosamine(anhydrous)N-Acetylmuramyl-tetrapeptide  (periplasm)

6. N-Acetyl-D-glucosamine(anhydrous)N-Acetylmuramyl-tripeptide amidase (periplasm) (AGM3PApp)
   N-Acetyl-D-glucosamine(anhydrous)N-Acetylmuramyl-tripeptide + H2O -> L-alanine-D-glutamate-meso-2,6-diaminoheptanedioate + N-Acetyl-D-glucosamine(anhydrous)N-Acetylmuramic acid  (periplasm)